Pathway: Bacterial secretion system - Chlamydia trachomatis RC-J/966
KEGG pathway ctmj03070
Organism: Chlamydia trachomatis RC-J/966 (Prokaryotes > Bacteria > Chlamydiota > Chlamydia)
Genes are placed on KEGG's reference pathway by orthology. The organism may not use every step.
Class: Environmental Information Processing > Membrane transport

Genes
- CTRC966_03560: Yop proteins translocation protein C/general secretion pathway protein [K03219]
- CTRC966_00470: low calcium response E [K04058]
- CTRC966_02940: type III secretion system protein, membrane component [K03222]
- CTRC966_02960: type III secretion system protein [K03226]
- CTRC966_02965: type III secretion system, membrane protein [K03227]
- CTRC966_02970: type III secretion system, membrane protein [K03228]
- CTRC966_00480: type III secretion system protein [K03229]
- CTRC966_00475: low calcium response protein D (predicted to be part of the TTSS apparatus) [K03230]
- CTRC966_03535: type III secretion system ATPase [K03224; EC 7.4.2.8]
- CTRC966_02955: type III secretion system protein [K03223]
- CTRC966_03010: general secretion pathway protein D [K02453]
- CTRC966_03000: general secretion pathway protein F [K02455]
- CTRC966_03005: general secretion pathway protein E [K02454; EC 7.4.2.8]
- CTRC966_02355: bifunctional preprotein translocase subunit SecD/SecF [K12257]
- secE (CTRC966_01650): preprotein translocase subunit SecE [K03073]
- secG (CTRC966_01830): preprotein translocase subunit SecG [K03075]
- secY (CTRC966_02695): preprotein translocase subunit SecY [K03076]
- yajC (CTRC966_03930): preprotein translocase subunit YajC [K03210]
- CTRC966_01300: putative inner membrane protein translocase component YidC [K03217]
- secA (CTRC966_03705): preprotein translocase subunit SecA [K03070; EC 7.4.2.8]
- CTRC966_04380: signal recognition particle-docking protein FtsY [K03110]
- CTRC966_00140: signal recognition particle protein [K03106; EC 3.6.5.4]
